Cardiolipin Biosynthesis CL(22:5(4Z,7Z,10Z,13Z,16Z)/18:4(6Z,9Z,12Z,15Z)/20:3(11Z,14Z,17Z)/18:0) (SMP0708512)

Organism: Rattus norvegicus
Category: Metabolite Pathway / Metabolic

Description
Cardiolipin (CL) is an important component of the inner mitochondrial membrane where it constitutes about 20% of the total lipid composition. It is essential for the optimal function of numerous enzymes that are involved in mitochondrial energy metabolism (Wikipedia). Cardiolipin biosynthesis occurs mainly in the mitochondria, but there also exists an alternative synthesis route for CDP-diacylglycerol that takes place in the endoplasmic reticulum. This second route may supplement this pathway. All membrane-localized enzymes are coloured dark green in the image. First, dihydroxyacetone phosphate (or glycerone phosphate) from glycolysis is used by the cytosolic enzyme glycerol-3-phosphate dehydrogenase [NAD(+)] to synthesize sn-glycerol 3-phosphate. Second, the mitochondrial outer membrane enzyme glycerol-3-phosphate acyltransferase esterifies an acyl-group to the sn-1 position of sn-glycerol 3-phosphate to form 1-acyl-sn-glycerol 3-phosphate (lysophosphatidic acid or LPA). Third, the enzyme 1-acyl-sn-glycerol-3-phosphate acyltransferase converts LPA into phosphatidic acid (PA or 1,2-diacyl-sn-glycerol 3-phosphate) by esterifying an acyl-group to the sn-2 position of the glycerol backbone. PA is then transferred to the inner mitochondrial membrane to continue cardiolipin synthesis. Fourth, magnesium-dependent phosphatidate cytidylyltransferase catalyzes the conversion of PA into CDP-diacylglycerol. Fifth, CDP-diacylglycerol--glycerol-3-phosphate 3-phosphatidyltransferase synthesizes phosphatidylglycerophosphate (PGP). Sixth, phosphatidylglycerophosphatase and protein-tyrosine phosphatase dephosphorylates PGP to form phosphatidylglycerol (PG). Last, cardiolipin synthase catalyzes the synthesis of cardiolipin by transferring a phosphatidyl group from a second CDP-diacylglycerol to PG. It requires a divalent metal cation cofactor.

References
PMID 15057822, PMID 22673903, PMID 15489334, PMID 15632090